metacyc_16_0_correct_with_REVERSE (sthiele/pyasp): dimorphecolate biosynthesis
Organism: an organism or community that the file does not name
3 reactions.
The model file names no subsystems; reactions are grouped by the subsystem or pathway that their identifiers have in BiGG, VMH, KEGG or MetaCyc, so a group may be only a fragment of its pathway.

1. RXN-9670
   oleoyl-CoA: C39H64N7O17P3S + a lipid: → a lipid oleoyl-group: + coenzyme A: C21H32N7O16P3S  (CCO-CYTOSOL)

2. RXN-8392
   oleate: C18H33O2 → 2 H+: H + trans-delta12 linoleate: C18H31O2  (CCO-CYTOSOL)

3. RXN-8393
   trans-delta12 linoleate: C18H31O2 → dimorphecolate: C18H31O3  (CCO-CYTOSOL)